Sphingolipid metabolism in Bacillus cereus B5 2
Subsystem of AGORA2 Bacillus cereus B5 2, a genome-scale metabolic model of Bacillus cereus B5 2, version 2.01. It holds 6 reactions and 10 genes.

- N-Acetyl-D-galactosaminyl-1,4-beta-N-acetylneuraminyl-2,3-alpha-D- galactosyl-1,4-beta-D-glucosylceramide + H2O <-> N-acetylneuraminate + GA2 in the cytosol. N-Acetyl-D-galactosaminyl-(N-acetylneuraminyl)-D-galactosyl-D-glucosylceramide Hydrolase, encoded by WP_016086663.1 or KQ3_RS17495 or KQ3_RS03670.
- beta-D-Galactosyl-1,4-beta-D-glucosylceramide + N-acetylneuraminate <-> alpha-N-acetylneuraminosyl-(2->3)-beta-D-galactosyl-(1->4)-beta-D-glucosylceramide(1-) + H2O in the cytosol. (N-Acetylneuraminyl)-D-galactosyl-D-glucosylceramide hydrolase, encoded by KQ3_RS03670 or KQ3_RS17495 or WP_016086663.1.
- beta-D-Galactosyl-1,4-beta-D-glucosylceramide + H2O <-> D-Galactose + D-glucosyl-N-acylsphingosine in the cytosol. beta-D-Galactosyl-1,4-beta-D-glucosylceramide galactohydrolase, encoded by KQ3_RS10550.
- beta-D-Galactosyl-1,4-beta-D-glucosylceramide + H2O <-> beta D-Galactose + D-glucosyl-N-acylsphingosine in the cytosol. beta-D-Galactosyl-1,4-beta-D-glucosylceramide galactohydrolase, encoded by KQ3_RS10550.
- H2O + sphingomyelin betaine -> choline phosphate(1-) + N-acylsphingosine + H+ in the cytosol. Sphingomyelin Phosphodiesterase (EC 3.1.4.12), encoded by KQ3_RS00830 or KQ3_RS16980 or WP_016086393.1 or KQ3_RS19435 or WP_033659750.1 or KQ3_RS12040.
- N-acetylneuraminosyl-D-galactosyl-N-acetyl-D-galactosaminyl-(N-acetylneuraminosyl)-D-galactosyl-D-glucosylceramide dianion + H2O -> N-acetylneuraminate + ganglioside GM1 in the cytosol. Sialidase, Cytosol (Neu2), encoded by KQ3_RS03670 or KQ3_RS17495 or WP_016086663.1.